One subsystem of genome-scale metabolic model for Pseudomonas aeruginosa PAO1 (medeirosfilho1/Integration-paeruginosa), a genome-scale metabolic model of Pseudomonas aeruginosa PAO1: 87 reactions and 54 genes (part 4 of 17).

- 5 H2O + 5 NAD + 5 CoA + 5 FAD + 12-Methyltridecanoyl-CoA → 5 NADH + 5 Acetyl-CoA + 5 H+ + Isobutyryl-CoA + 5 FADH2 in the cytosol. 12-Methyltridecanoyl-CoA degradation via beta oxidation, encoded by (PA0879 and PA1737 and PA2940) or (PA0879 and PA1737 and foaB [PA3013]) or (PA0879 and PA1737 and PA3454) or (PA0879 and PA2940 and faoA [PA3014]) or (PA0879 and foaB [PA3013] and faoA [PA3014]) or (PA0879 and faoA [PA3014] and PA3454) or (PA1187 and PA1737 and PA2940) or (PA1187 and PA1737 and foaB [PA3013]) or (PA1187 and PA1737 and PA3454) or (PA1187 and PA2940 and faoA [PA3014]) or (PA1187 and foaB [PA3013] and faoA [PA3014]) or (PA1187 and faoA [PA3014] and PA3454) or (PA1535 and PA1737 and PA2940) or (PA1535 and PA1737 and foaB [PA3013]) or (PA1535 and PA1737 and PA3454) or (PA1535 and PA2940 and faoA [PA3014]) or (PA1535 and foaB [PA3013] and faoA [PA3014]) or (PA1535 and faoA [PA3014] and PA3454) or (PA1737 and PA2550 and PA2940) or (PA1737 and PA2550 and foaB [PA3013]) or (PA1737 and PA2550 and PA3454) or (PA1737 and PA2815 and PA2940) or (PA1737 and PA2815 and foaB [PA3013]) or (PA1737 and PA2815 and PA3454) or (PA1737 and PA2940 and PA4435) or (PA1737 and PA2940 and PA4994) or (PA1737 and foaB [PA3013] and PA4435) or (PA1737 and foaB [PA3013] and PA4994) or (PA1737 and PA3454 and PA4435) or (PA1737 and PA3454 and PA4994) or (PA2550 and PA2940 and faoA [PA3014]) or (PA2550 and foaB [PA3013] and faoA [PA3014]) or (PA2550 and faoA [PA3014] and PA3454) or (PA2815 and PA2940 and faoA [PA3014]) or (PA2815 and foaB [PA3013] and faoA [PA3014]) or (PA2815 and faoA [PA3014] and PA3454) or (PA2940 and faoA [PA3014] and PA4435) or (PA2940 and faoA [PA3014] and PA4994) or (foaB [PA3013] and faoA [PA3014] and PA4435) or (foaB [PA3013] and faoA [PA3014] and PA4994) or (faoA [PA3014] and PA3454 and PA4435) or (faoA [PA3014] and PA3454 and PA4994) or PA0744 and (PA0879 and PA1737 and PA2940) or PA0744 and (PA0879 and PA1737 and foaB [PA3013]) or PA0744 and (PA0879 and PA1737 and PA3454) or PA0744 and (PA0879 and PA2940 and faoA [PA3014]) or (PA0744 and PA0879 and PA2940 and PA5188) or PA0744 and (PA0879 and foaB [PA3013] and faoA [PA3014]) or (PA0744 and PA0879 and foaB [PA3013] and PA5188) or PA0744 and (PA0879 and faoA [PA3014] and PA3454) or (PA0744 and PA0879 and PA3454 and PA5188) or PA0744 and (PA1187 and PA1737 and PA2940) or PA0744 and (PA1187 and PA1737 and foaB [PA3013]) or PA0744 and (PA1187 and PA1737 and PA3454) or PA0744 and (PA1187 and PA2940 and faoA [PA3014]) or (PA0744 and PA1187 and PA2940 and PA5188) or PA0744 and (PA1187 and foaB [PA3013] and faoA [PA3014]) or (PA0744 and PA1187 and foaB [PA3013] and PA5188) or PA0744 and (PA1187 and faoA [PA3014] and PA3454) or (PA0744 and PA1187 and PA3454 and PA5188) or PA0744 and (PA1535 and PA1737 and PA2940) or PA0744 and (PA1535 and PA1737 and foaB [PA3013]) or PA0744 and (PA1535 and PA1737 and PA3454) or PA0744 and (PA1535 and PA2940 and faoA [PA3014]) or (PA0744 and PA1535 and PA2940 and PA5188) or PA0744 and (PA1535 and foaB [PA3013] and faoA [PA3014]) or (PA0744 and PA1535 and foaB [PA3013] and PA5188) or PA0744 and (PA1535 and faoA [PA3014] and PA3454) or (PA0744 and PA1535 and PA3454 and PA5188) or PA0744 and (PA1737 and PA2550 and PA2940) or PA0744 and (PA1737 and PA2550 and foaB [PA3013]) or PA0744 and (PA1737 and PA2550 and PA3454) or PA0744 and (PA1737 and PA2815 and PA2940) or PA0744 and (PA1737 and PA2815 and foaB [PA3013]) or PA0744 and (PA1737 and PA2815 and PA3454) or PA0744 and (PA1737 and PA2940 and PA4435) or PA0744 and (PA1737 and PA2940 and PA4994) or PA0744 and (PA1737 and foaB [PA3013] and PA4435) or PA0744 and (PA1737 and foaB [PA3013] and PA4994) or PA0744 and (PA1737 and PA3454 and PA4435) or PA0744 and (PA1737 and PA3454 and PA4994) or PA0744 and (PA2550 and PA2940 and faoA [PA3014]) or (PA0744 and PA2550 and PA2940 and PA5188) or PA0744 and (PA2550 and foaB [PA3013] and faoA [PA3014]) or (PA0744 and PA2550 and foaB [PA3013] and PA5188) or PA0744 and (PA2550 and faoA [PA3014] and PA3454) or (PA0744 and PA2550 and PA3454 and PA5188) or PA0744 and (PA2815 and PA2940 and faoA [PA3014]) or (PA0744 and PA2815 and PA2940 and PA5188) or PA0744 and (PA2815 and foaB [PA3013] and faoA [PA3014]) or (PA0744 and PA2815 and foaB [PA3013] and PA5188) or PA0744 and (PA2815 and faoA [PA3014] and PA3454) or (PA0744 and PA2815 and PA3454 and PA5188) or PA0744 and (PA2940 and faoA [PA3014] and PA4435) or PA0744 and (PA2940 and faoA [PA3014] and PA4994) or (PA0744 and PA2940 and PA4435 and PA5188) or (PA0744 and PA2940 and PA4994 and PA5188) or PA0744 and (foaB [PA3013] and faoA [PA3014] and PA4435) or PA0744 and (foaB [PA3013] and faoA [PA3014] and PA4994) or (PA0744 and foaB [PA3013] and PA4435 and PA5188) or (PA0744 and foaB [PA3013] and PA4994 and PA5188) or PA0744 and (faoA [PA3014] and PA3454 and PA4435) or PA0744 and (faoA [PA3014] and PA3454 and PA4994) or (PA0744 and PA3454 and PA4435 and PA5188) or (PA0744 and PA3454 and PA4994 and PA5188) or PA0745 and (PA0879 and PA1737 and PA2940) or PA0745 and (PA0879 and PA1737 and foaB [PA3013]) or PA0745 and (PA0879 and PA1737 and PA3454) or PA0745 and (PA0879 and PA2940 and faoA [PA3014]) or (PA0745 and PA0879 and PA2940 and PA5188) or PA0745 and (PA0879 and foaB [PA3013] and faoA [PA3014]) or (PA0745 and PA0879 and foaB [PA3013] and PA5188) or PA0745 and (PA0879 and faoA [PA3014] and PA3454) or (PA0745 and PA0879 and PA3454 and PA5188) or PA0745 and (PA1187 and PA1737 and PA2940) or PA0745 and (PA1187 and PA1737 and foaB [PA3013]) or PA0745 and (PA1187 and PA1737 and PA3454) or PA0745 and (PA1187 and PA2940 and faoA [PA3014]) or (PA0745 and PA1187 and PA2940 and PA5188) or PA0745 and (PA1187 and foaB [PA3013] and faoA [PA3014]) or (PA0745 and PA1187 and foaB [PA3013] and PA5188) or PA0745 and (PA1187 and faoA [PA3014] and PA3454) or (PA0745 and PA1187 and PA3454 and PA5188) or PA0745 and (PA1535 and PA1737 and PA2940) or PA0745 and (PA1535 and PA1737 and foaB [PA3013]) or PA0745 and (PA1535 and PA1737 and PA3454) or PA0745 and (PA1535 and PA2940 and faoA [PA3014]) or (PA0745 and PA1535 and PA2940 and PA5188) or PA0745 and (PA1535 and foaB [PA3013] and faoA [PA3014]) or (PA0745 and PA1535 and foaB [PA3013] and PA5188) or PA0745 and (PA1535 and faoA [PA3014] and PA3454) or (PA0745 and PA1535 and PA3454 and PA5188) or PA0745 and (PA1737 and PA2550 and PA2940) or PA0745 and (PA1737 and PA2550 and foaB [PA3013]) or PA0745 and (PA1737 and PA2550 and PA3454) or PA0745 and (PA1737 and PA2815 and PA2940) or PA0745 and (PA1737 and PA2815 and foaB [PA3013]) or PA0745 and (PA1737 and PA2815 and PA3454) or PA0745 and (PA1737 and PA2940 and PA4435) or PA0745 and (PA1737 and PA2940 and PA4994) or PA0745 and (PA1737 and foaB [PA3013] and PA4435) or PA0745 and (PA1737 and foaB [PA3013] and PA4994) or PA0745 and (PA1737 and PA3454 and PA4435) or PA0745 and (PA1737 and PA3454 and PA4994) or PA0745 and (PA2550 and PA2940 and faoA [PA3014]) or (PA0745 and PA2550 and PA2940 and PA5188) or PA0745 and (PA2550 and foaB [PA3013] and faoA [PA3014]) or (PA0745 and PA2550 and foaB [PA3013] and PA5188) or PA0745 and (PA2550 and faoA [PA3014] and PA3454) or (PA0745 and PA2550 and PA3454 and PA5188) or PA0745 and (PA2815 and PA2940 and faoA [PA3014]) or (PA0745 and PA2815 and PA2940 and PA5188) or PA0745 and (PA2815 and foaB [PA3013] and faoA [PA3014]) or (PA0745 and PA2815 and foaB [PA3013] and PA5188) or PA0745 and (PA2815 and faoA [PA3014] and PA3454) or (PA0745 and PA2815 and PA3454 and PA5188) or PA0745 and (PA2940 and faoA [PA3014] and PA4435) or PA0745 and (PA2940 and faoA [PA3014] and PA4994) or (PA0745 and PA2940 and PA4435 and PA5188) or (PA0745 and PA2940 and PA4994 and PA5188) or PA0745 and (foaB [PA3013] and faoA [PA3014] and PA4435) or PA0745 and (foaB [PA3013] and faoA [PA3014] and PA4994) or (PA0745 and foaB [PA3013] and PA4435 and PA5188) or (PA0745 and foaB [PA3013] and PA4994 and PA5188) or PA0745 and (faoA [PA3014] and PA3454 and PA4435) or PA0745 and (faoA [PA3014] and PA3454 and PA4994) or (PA0745 and PA3454 and PA4435 and PA5188) or (PA0745 and PA3454 and PA4994 and PA5188) or (PA0879 and PA1021 and PA1737 and PA2940) or (PA0879 and PA1021 and PA1737 and foaB [PA3013]) or (PA0879 and PA1021 and PA1737 and PA3454) or (PA0879 and PA1021 and PA2940 and faoA [PA3014]) or (PA0879 and PA1021 and PA2940 and PA5188) or (PA0879 and PA1021 and foaB [PA3013] and faoA [PA3014]) or (PA0879 and PA1021 and foaB [PA3013] and PA5188) or (PA0879 and PA1021 and faoA [PA3014] and PA3454) or (PA0879 and PA1021 and PA3454 and PA5188) or (PA0879 and PA1240 and PA1737 and PA2940) or (PA0879 and PA1240 and PA1737 and foaB [PA3013]) or (PA0879 and PA1240 and PA1737 and PA3454) or (PA0879 and PA1240 and PA2940 and faoA [PA3014]) or (PA0879 and PA1240 and PA2940 and PA5188) or (PA0879 and PA1240 and foaB [PA3013] and faoA [PA3014]) or (PA0879 and PA1240 and foaB [PA3013] and PA5188) or (PA0879 and PA1240 and faoA [PA3014] and PA3454) or (PA0879 and PA1240 and PA3454 and PA5188) or (PA0879 and PA1629 and PA1737 and PA2940) or (PA0879 and PA1629 and PA1737 and foaB [PA3013]) or (PA0879 and PA1629 and PA1737 and PA3454) or (PA0879 and PA1629 and PA2940 and faoA [PA3014]) or (PA0879 and PA1629 and PA2940 and PA5188) or (PA0879 and PA1629 and foaB [PA3013] and faoA [PA3014]) or (PA0879 and PA1629 and foaB [PA3013] and PA5188) or (PA0879 and PA1629 and faoA [PA3014] and PA3454) or (PA0879 and PA1629 and PA3454 and PA5188) or (PA0879 and PA1737 and PA1748 and PA2940) or (PA0879 and PA1737 and PA1748 and foaB [PA3013]) or (PA0879 and PA1737 and PA1748 and PA3454) or (PA0879 and PA1737 and PA1821 and PA2940) or (PA0879 and PA1737 and PA1821 and foaB [PA3013]) or (PA0879 and PA1737 and PA1821 and PA3454) or (PA0879 and PA1737 and PA2767 and PA2940) or (PA0879 and PA1737 and PA2767 and foaB [PA3013]) or (PA0879 and PA1737 and PA2767 and PA3454) or (PA0879 and PA1737 and PA2841 and PA2940) or (PA0879 and PA1737 and PA2841 and foaB [PA3013]) or (PA0879 and PA1737 and PA2841 and PA3454) or (PA0879 and PA1737 and PA2940) and faoA [PA3014] or (PA0879 and PA1737 and PA2940) and PA3426 or (PA0879 and PA1737 and PA2940) and PA4330 or (PA0879 and PA1737 and PA2940) and PA5188 or (PA0879 and PA1737 and foaB [PA3013]) and faoA [PA3014] or (PA0879 and PA1737 and foaB [PA3013]) and PA3426 or (PA0879 and PA1737 and foaB [PA3013]) and PA4330 or (PA0879 and PA1737 and foaB [PA3013]) and PA5188 or (PA0879 and PA1737 and faoA [PA3014] and PA3454) or (PA0879 and PA1737 and PA3426 and PA3454) or (PA0879 and PA1737 and PA3454) and PA4330 or (PA0879 and PA1737 and PA3454) and PA5188 or (PA0879 and PA1748 and PA2940 and faoA [PA3014]) or (PA0879 and PA1748 and PA2940 and PA5188) or (PA0879 and PA1748 and foaB [PA3013] and faoA [PA3014]) or (PA0879 and PA1748 and foaB [PA3013] and PA5188) or (PA0879 and PA1748 and faoA [PA3014] and PA3454) or (PA0879 and PA1748 and PA3454 and PA5188) or (PA0879 and PA1821 and PA2940 and faoA [PA3014]) or (PA0879 and PA1821 and PA2940 and PA5188) or (PA0879 and PA1821 and foaB [PA3013] and faoA [PA3014]) or (PA0879 and PA1821 and foaB [PA3013] and PA5188) or (PA0879 and PA1821 and faoA [PA3014] and PA3454) or (PA0879 and PA1821 and PA3454 and PA5188) or (PA0879 and PA2767 and PA2940 and faoA [PA3014]) or (PA0879 and PA2767 and PA2940 and PA5188) or (PA0879 and PA2767 and foaB [PA3013] and faoA [PA3014]) or (PA0879 and PA2767 and foaB [PA3013] and PA5188) or (PA0879 and PA2767 and faoA [PA3014] and PA3454) or (PA0879 and PA2767 and PA3454 and PA5188) or (PA0879 and PA2841 and PA2940 and faoA [PA3014]) or (PA0879 and PA2841 and PA2940 and PA5188) or (PA0879 and PA2841 and foaB [PA3013] and faoA [PA3014]) or (PA0879 and PA2841 and foaB [PA3013] and PA5188) or (PA0879 and PA2841 and faoA [PA3014] and PA3454) or (PA0879 and PA2841 and PA3454 and PA5188) or (PA0879 and PA2940 and faoA [PA3014]) and PA3426 or (PA0879 and PA2940 and faoA [PA3014]) and PA4330 or (PA0879 and PA2940 and faoA [PA3014]) and PA5188 or (PA0879 and PA2940 and PA3426 and PA5188) or (PA0879 and PA2940 and PA4330 and PA5188) or (PA0879 and foaB [PA3013] and faoA [PA3014]) and PA3426 or (PA0879 and foaB [PA3013] and faoA [PA3014]) and PA4330 or (PA0879 and foaB [PA3013] and faoA [PA3014]) and PA5188 or (PA0879 and foaB [PA3013] and PA3426 and PA5188) or (PA0879 and foaB [PA3013] and PA4330 and PA5188) or (PA0879 and faoA [PA3014] and PA3426 and PA3454) or (PA0879 and faoA [PA3014] and PA3454) and PA4330 or (PA0879 and faoA [PA3014] and PA3454) and PA5188 or (PA0879 and PA3426 and PA3454 and PA5188) or (PA0879 and PA3454 and PA4330 and PA5188) or PA1021 and (PA1187 and PA1737 and PA2940) or PA1021 and (PA1187 and PA1737 and foaB [PA3013]) or PA1021 and (PA1187 and PA1737 and PA3454) or PA1021 and (PA1187 and PA2940 and faoA [PA3014]) or (PA1021 and PA1187 and PA2940 and PA5188) or PA1021 and (PA1187 and foaB [PA3013] and faoA [PA3014]) or (PA1021 and PA1187 and foaB [PA3013] and PA5188) or PA1021 and (PA1187 and faoA [PA3014] and PA3454) or (PA1021 and PA1187 and PA3454 and PA5188) or PA1021 and (PA1535 and PA1737 and PA2940) or PA1021 and (PA1535 and PA1737 and foaB [PA3013]) or PA1021 and (PA1535 and PA1737 and PA3454) or PA1021 and (PA1535 and PA2940 and faoA [PA3014]) or (PA1021 and PA1535 and PA2940 and PA5188) or PA1021 and (PA1535 and foaB [PA3013] and faoA [PA3014]) or (PA1021 and PA1535 and foaB [PA3013] and PA5188) or PA1021 and (PA1535 and faoA [PA3014] and PA3454) or (PA1021 and PA1535 and PA3454 and PA5188) or PA1021 and (PA1737 and PA2550 and PA2940) or PA1021 and (PA1737 and PA2550 and foaB [PA3013]) or PA1021 and (PA1737 and PA2550 and PA3454) or PA1021 and (PA1737 and PA2815 and PA2940) or PA1021 and (PA1737 and PA2815 and foaB [PA3013]) or PA1021 and (PA1737 and PA2815 and PA3454) or PA1021 and (PA1737 and PA2940 and PA4435) or PA1021 and (PA1737 and PA2940 and PA4994) or PA1021 and (PA1737 and foaB [PA3013] and PA4435) or PA1021 and (PA1737 and foaB [PA3013] and PA4994) or PA1021 and (PA1737 and PA3454 and PA4435) or PA1021 and (PA1737 and PA3454 and PA4994) or PA1021 and (PA2550 and PA2940 and faoA [PA3014]) or (PA1021 and PA2550 and PA2940 and PA5188) or PA1021 and (PA2550 and foaB [PA3013] and faoA [PA3014]) or (PA1021 and PA2550 and foaB [PA3013] and PA5188) or PA1021 and (PA2550 and faoA [PA3014] and PA3454) or (PA1021 and PA2550 and PA3454 and PA5188) or PA1021 and (PA2815 and PA2940 and faoA [PA3014]) or (PA1021 and PA2815 and PA2940 and PA5188) or PA1021 and (PA2815 and foaB [PA3013] and faoA [PA3014]) or (PA1021 and PA2815 and foaB [PA3013] and PA5188) or PA1021 and (PA2815 and faoA [PA3014] and PA3454) or (PA1021 and PA2815 and PA3454 and PA5188) or PA1021 and (PA2940 and faoA [PA3014] and PA4435) or PA1021 and (PA2940 and faoA [PA3014] and PA4994) or (PA1021 and PA2940 and PA4435 and PA5188) or (PA1021 and PA2940 and PA4994 and PA5188) or PA1021 and (foaB [PA3013] and faoA [PA3014] and PA4435) or PA1021 and (foaB [PA3013] and faoA [PA3014] and PA4994) or (PA1021 and foaB [PA3013] and PA4435 and PA5188) or (PA1021 and foaB [PA3013] and PA4994 and PA5188) or PA1021 and (faoA [PA3014] and PA3454 and PA4435) or PA1021 and (faoA [PA3014] and PA3454 and PA4994) or (PA1021 and PA3454 and PA4435 and PA5188) or (PA1021 and PA3454 and PA4994 and PA5188) or (PA1187 and PA1240 and PA1737 and PA2940) or (PA1187 and PA1240 and PA1737 and foaB [PA3013]) or (PA1187 and PA1240 and PA1737 and PA3454) or (PA1187 and PA1240 and PA2940 and faoA [PA3014]) or (PA1187 and PA1240 and PA2940 and PA5188) or (PA1187 and PA1240 and foaB [PA3013] and faoA [PA3014]) or (PA1187 and PA1240 and foaB [PA3013] and PA5188) or (PA1187 and PA1240 and faoA [PA3014] and PA3454) or (PA1187 and PA1240 and PA3454 and PA5188) or (PA1187 and PA1629 and PA1737 and PA2940) or (PA1187 and PA1629 and PA1737 and foaB [PA3013]) or (PA1187 and PA1629 and PA1737 and PA3454) or (PA1187 and PA1629 and PA2940 and faoA [PA3014]) or (PA1187 and PA1629 and PA2940 and PA5188) or (PA1187 and PA1629 and foaB [PA3013] and faoA [PA3014]) or (PA1187 and PA1629 and foaB [PA3013] and PA5188) or (PA1187 and PA1629 and faoA [PA3014] and PA3454) or (PA1187 and PA1629 and PA3454 and PA5188) or (PA1187 and PA1737 and PA1748 and PA2940) or (PA1187 and PA1737 and PA1748 and foaB [PA3013]) or (PA1187 and PA1737 and PA1748 and PA3454) or (PA1187 and PA1737 and PA1821 and PA2940) or (PA1187 and PA1737 and PA1821 and foaB [PA3013]) or (PA1187 and PA1737 and PA1821 and PA3454) or (PA1187 and PA1737 and PA2767 and PA2940) or (PA1187 and PA1737 and PA2767 and foaB [PA3013]) or (PA1187 and PA1737 and PA2767 and PA3454) or (PA1187 and PA1737 and PA2841 and PA2940) or (PA1187 and PA1737 and PA2841 and foaB [PA3013]) or (PA1187 and PA1737 and PA2841 and PA3454) or (PA1187 and PA1737 and PA2940) and faoA [PA3014] or (PA1187 and PA1737 and PA2940) and PA3426 or (PA1187 and PA1737 and PA2940) and PA4330 or (PA1187 and PA1737 and PA2940) and PA5188 or (PA1187 and PA1737 and foaB [PA3013]) and faoA [PA3014] or (PA1187 and PA1737 and foaB [PA3013]) and PA3426 or (PA1187 and PA1737 and foaB [PA3013]) and PA4330 or (PA1187 and PA1737 and foaB [PA3013]) and PA5188 or (PA1187 and PA1737 and faoA [PA3014] and PA3454) or (PA1187 and PA1737 and PA3426 and PA3454) or (PA1187 and PA1737 and PA3454) and PA4330 or (PA1187 and PA1737 and PA3454) and PA5188 or (PA1187 and PA1748 and PA2940 and faoA [PA3014]) or (PA1187 and PA1748 and PA2940 and PA5188) or (PA1187 and PA1748 and foaB [PA3013] and faoA [PA3014]) or (PA1187 and PA1748 and foaB [PA3013] and PA5188) or (PA1187 and PA1748 and faoA [PA3014] and PA3454) or (PA1187 and PA1748 and PA3454 and PA5188) or (PA1187 and PA1821 and PA2940 and faoA [PA3014]) or (PA1187 and PA1821 and PA2940 and PA5188) or (PA1187 and PA1821 and foaB [PA3013] and faoA [PA3014]) or (PA1187 and PA1821 and foaB [PA3013] and PA5188) or (PA1187 and PA1821 and faoA [PA3014] and PA3454) or (PA1187 and PA1821 and PA3454 and PA5188) or (PA1187 and PA2767 and PA2940 and faoA [PA3014]) or (PA1187 and PA2767 and PA2940 and PA5188) or (PA1187 and PA2767 and foaB [PA3013] and faoA [PA3014]) or (PA1187 and PA2767 and foaB [PA3013] and PA5188) or (PA1187 and PA2767 and faoA [PA3014] and PA3454) or (PA1187 and PA2767 and PA3454 and PA5188) or (PA1187 and PA2841 and PA2940 and faoA [PA3014]) or (PA1187 and PA2841 and PA2940 and PA5188) or (PA1187 and PA2841 and foaB [PA3013] and faoA [PA3014]) or (PA1187 and PA2841 and foaB [PA3013] and PA5188) or (PA1187 and PA2841 and faoA [PA3014] and PA3454) or (PA1187 and PA2841 and PA3454 and PA5188) or (PA1187 and PA2940 and faoA [PA3014]) and PA3426 or (PA1187 and PA2940 and faoA [PA3014]) and PA4330 or (PA1187 and PA2940 and faoA [PA3014]) and PA5188 or (PA1187 and PA2940 and PA3426 and PA5188) or (PA1187 and PA2940 and PA4330 and PA5188) or (PA1187 and foaB [PA3013] and faoA [PA3014]) and PA3426 or (PA1187 and foaB [PA3013] and faoA [PA3014]) and PA4330 or (PA1187 and foaB [PA3013] and faoA [PA3014]) and PA5188 or (PA1187 and foaB [PA3013] and PA3426 and PA5188) or (PA1187 and foaB [PA3013] and PA4330 and PA5188) or (PA1187 and faoA [PA3014] and PA3426 and PA3454) or (PA1187 and faoA [PA3014] and PA3454) and PA4330 or (PA1187 and faoA [PA3014] and PA3454) and PA5188 or (PA1187 and PA3426 and PA3454 and PA5188) or (PA1187 and PA3454 and PA4330 and PA5188) or PA1240 and (PA1535 and PA1737 and PA2940) or PA1240 and (PA1535 and PA1737 and foaB [PA3013]) or PA1240 and (PA1535 and PA1737 and PA3454) or PA1240 and (PA1535 and PA2940 and faoA [PA3014]) or (PA1240 and PA1535 and PA2940 and PA5188) or PA1240 and (PA1535 and foaB [PA3013] and faoA [PA3014]) or (PA1240 and PA1535 and foaB [PA3013] and PA5188) or PA1240 and (PA1535 and faoA [PA3014] and PA3454) or (PA1240 and PA1535 and PA3454 and PA5188) or PA1240 and (PA1737 and PA2550 and PA2940) or PA1240 and (PA1737 and PA2550 and foaB [PA3013]) or PA1240 and (PA1737 and PA2550 and PA3454) or PA1240 and (PA1737 and PA2815 and PA2940) or PA1240 and (PA1737 and PA2815 and foaB [PA3013]) or PA1240 and (PA1737 and PA2815 and PA3454) or PA1240 and (PA1737 and PA2940 and PA4435) or PA1240 and (PA1737 and PA2940 and PA4994) or PA1240 and (PA1737 and foaB [PA3013] and PA4435) or PA1240 and (PA1737 and foaB [PA3013] and PA4994) or PA1240 and (PA1737 and PA3454 and PA4435) or PA1240 and (PA1737 and PA3454 and PA4994) or PA1240 and (PA2550 and PA2940 and faoA [PA3014]) or (PA1240 and PA2550 and PA2940 and PA5188) or PA1240 and (PA2550 and foaB [PA3013] and faoA [PA3014]) or (PA1240 and PA2550 and foaB [PA3013] and PA5188) or PA1240 and (PA2550 and faoA [PA3014] and PA3454) or (PA1240 and PA2550 and PA3454 and PA5188) or PA1240 and (PA2815 and PA2940 and faoA [PA3014]) or (PA1240 and PA2815 and PA2940 and PA5188) or PA1240 and (PA2815 and foaB [PA3013] and faoA [PA3014]) or (PA1240 and PA2815 and foaB [PA3013] and PA5188) or PA1240 and (PA2815 and faoA [PA3014] and PA3454) or (PA1240 and PA2815 and PA3454 and PA5188) or PA1240 and (PA2940 and faoA [PA3014] and PA4435) or PA1240 and (PA2940 and faoA [PA3014] and PA4994) or (PA1240 and PA2940 and PA4435 and PA5188) or (PA1240 and PA2940 and PA4994 and PA5188) or PA1240 and (foaB [PA3013] and faoA [PA3014] and PA4435) or PA1240 and (foaB [PA3013] and faoA [PA3014] and PA4994) or (PA1240 and foaB [PA3013] and PA4435 and PA5188) or (PA1240 and foaB [PA3013] and PA4994 and PA5188) or PA1240 and (faoA [PA3014] and PA3454 and PA4435) or PA1240 and (faoA [PA3014] and PA3454 and PA4994) or (PA1240 and PA3454 and PA4435 and PA5188) or (PA1240 and PA3454 and PA4994 and PA5188) or (PA1535 and PA1629 and PA1737 and PA2940) or (PA1535 and PA1629 and PA1737 and foaB [PA3013]) or (PA1535 and PA1629 and PA1737 and PA3454) or (PA1535 and PA1629 and PA2940 and faoA [PA3014]) or (PA1535 and PA1629 and PA2940 and PA5188) or (PA1535 and PA1629 and foaB [PA3013] and faoA [PA3014]) or (PA1535 and PA1629 and foaB [PA3013] and PA5188) or (PA1535 and PA1629 and faoA [PA3014] and PA3454) or (PA1535 and PA1629 and PA3454 and PA5188) or (PA1535 and PA1737 and PA1748 and PA2940) or (PA1535 and PA1737 and PA1748 and foaB [PA3013]) or (PA1535 and PA1737 and PA1748 and PA3454) or (PA1535 and PA1737 and PA1821 and PA2940) or (PA1535 and PA1737 and PA1821 and foaB [PA3013]) or (PA1535 and PA1737 and PA1821 and PA3454) or (PA1535 and PA1737 and PA2767 and PA2940) or (PA1535 and PA1737 and PA2767 and foaB [PA3013]) or (PA1535 and PA1737 and PA2767 and PA3454) or (PA1535 and PA1737 and PA2841 and PA2940) or (PA1535 and PA1737 and PA2841 and foaB [PA3013]) or (PA1535 and PA1737 and PA2841 and PA3454) or (PA1535 and PA1737 and PA2940) and faoA [PA3014] or (PA1535 and PA1737 and PA2940) and PA3426 or (PA1535 and PA1737 and PA2940) and PA4330 or (PA1535 and PA1737 and PA2940) and PA5188 or (PA1535 and PA1737 and foaB [PA3013]) and faoA [PA3014] or (PA1535 and PA1737 and foaB [PA3013]) and PA3426 or (PA1535 and PA1737 and foaB [PA3013]) and PA4330 or (PA1535 and PA1737 and foaB [PA3013]) and PA5188 or (PA1535 and PA1737 and faoA [PA3014] and PA3454) or (PA1535 and PA1737 and PA3426 and PA3454) or (PA1535 and PA1737 and PA3454) and PA4330 or (PA1535 and PA1737 and PA3454) and PA5188 or (PA1535 and PA1748 and PA2940 and faoA [PA3014]) or (PA1535 and PA1748 and PA2940 and PA5188) or (PA1535 and PA1748 and foaB [PA3013] and faoA [PA3014]) or (PA1535 and PA1748 and foaB [PA3013] and PA5188) or (PA1535 and PA1748 and faoA [PA3014] and PA3454) or (PA1535 and PA1748 and PA3454 and PA5188) or (PA1535 and PA1821 and PA2940 and faoA [PA3014]) or (PA1535 and PA1821 and PA2940 and PA5188) or (PA1535 and PA1821 and foaB [PA3013] and faoA [PA3014]) or (PA1535 and PA1821 and foaB [PA3013] and PA5188) or (PA1535 and PA1821 and faoA [PA3014] and PA3454) or (PA1535 and PA1821 and PA3454 and PA5188) or (PA1535 and PA2767 and PA2940 and faoA [PA3014]) or (PA1535 and PA2767 and PA2940 and PA5188) or (PA1535 and PA2767 and foaB [PA3013] and faoA [PA3014]) or (PA1535 and PA2767 and foaB [PA3013] and PA5188) or (PA1535 and PA2767 and faoA [PA3014] and PA3454) or (PA1535 and PA2767 and PA3454 and PA5188) or (PA1535 and PA2841 and PA2940 and faoA [PA3014]) or (PA1535 and PA2841 and PA2940 and PA5188) or (PA1535 and PA2841 and foaB [PA3013] and faoA [PA3014]) or (PA1535 and PA2841 and foaB [PA3013] and PA5188) or (PA1535 and PA2841 and faoA [PA3014] and PA3454) or (PA1535 and PA2841 and PA3454 and PA5188) or (PA1535 and PA2940 and faoA [PA3014]) and PA3426 or (PA1535 and PA2940 and faoA [PA3014]) and PA4330 or (PA1535 and PA2940 and faoA [PA3014]) and PA5188 or (PA1535 and PA2940 and PA3426 and PA5188) or (PA1535 and PA2940 and PA4330 and PA5188) or (PA1535 and foaB [PA3013] and faoA [PA3014]) and PA3426 or (PA1535 and foaB [PA3013] and faoA [PA3014]) and PA4330 or (PA1535 and foaB [PA3013] and faoA [PA3014]) and PA5188 or (PA1535 and foaB [PA3013] and PA3426 and PA5188) or (PA1535 and foaB [PA3013] and PA4330 and PA5188) or (PA1535 and faoA [PA3014] and PA3426 and PA3454) or (PA1535 and faoA [PA3014] and PA3454) and PA4330 or (PA1535 and faoA [PA3014] and PA3454) and PA5188 or (PA1535 and PA3426 and PA3454 and PA5188) or (PA1535 and PA3454 and PA4330 and PA5188) or PA1629 and (PA1737 and PA2550 and PA2940) or PA1629 and (PA1737 and PA2550 and foaB [PA3013]) or PA1629 and (PA1737 and PA2550 and PA3454) or PA1629 and (PA1737 and PA2815 and PA2940) or PA1629 and (PA1737 and PA2815 and foaB [PA3013]) or PA1629 and (PA1737 and PA2815 and PA3454) or PA1629 and (PA1737 and PA2940 and PA4435) or PA1629 and (PA1737 and PA2940 and PA4994) or PA1629 and (PA1737 and foaB [PA3013] and PA4435) or PA1629 and (PA1737 and foaB [PA3013] and PA4994) or PA1629 and (PA1737 and PA3454 and PA4435) or PA1629 and (PA1737 and PA3454 and PA4994) or PA1629 and (PA2550 and PA2940 and faoA [PA3014]) or (PA1629 and PA2550 and PA2940 and PA5188) or PA1629 and (PA2550 and foaB [PA3013] and faoA [PA3014]) or (PA1629 and PA2550 and foaB [PA3013] and PA5188) or PA1629 and (PA2550 and faoA [PA3014] and PA3454) or (PA1629 and PA2550 and PA3454 and PA5188) or PA1629 and (PA2815 and PA2940 and faoA [PA3014]) or (PA1629 and PA2815 and PA2940 and PA5188) or PA1629 and (PA2815 and foaB [PA3013] and faoA [PA3014]) or (PA1629 and PA2815 and foaB [PA3013] and PA5188) or PA1629 and (PA2815 and faoA [PA3014] and PA3454) or (PA1629 and PA2815 and PA3454 and PA5188) or PA1629 and (PA2940 and faoA [PA3014] and PA4435) or PA1629 and (PA2940 and faoA [PA3014] and PA4994) or (PA1629 and PA2940 and PA4435 and PA5188) or (PA1629 and PA2940 and PA4994 and PA5188) or PA1629 and (foaB [PA3013] and faoA [PA3014] and PA4435) or PA1629 and (foaB [PA3013] and faoA [PA3014] and PA4994) or (PA1629 and foaB [PA3013] and PA4435 and PA5188) or (PA1629 and foaB [PA3013] and PA4994 and PA5188) or PA1629 and (faoA [PA3014] and PA3454 and PA4435) or PA1629 and (faoA [PA3014] and PA3454 and PA4994) or (PA1629 and PA3454 and PA4435 and PA5188) or (PA1629 and PA3454 and PA4994 and PA5188) or (PA1737 and PA1748 and PA2550 and PA2940) or (PA1737 and PA1748 and PA2550 and foaB [PA3013]) or (PA1737 and PA1748 and PA2550 and PA3454) or (PA1737 and PA1748 and PA2815 and PA2940) or (PA1737 and PA1748 and PA2815 and foaB [PA3013]) or (PA1737 and PA1748 and PA2815 and PA3454) or (PA1737 and PA1748 and PA2940 and PA4435) or (PA1737 and PA1748 and PA2940 and PA4994) or (PA1737 and PA1748 and foaB [PA3013] and PA4435) or (PA1737 and PA1748 and foaB [PA3013] and PA4994) or (PA1737 and PA1748 and PA3454 and PA4435) or (PA1737 and PA1748 and PA3454 and PA4994) or (PA1737 and PA1821 and PA2550 and PA2940) or (PA1737 and PA1821 and PA2550 and foaB [PA3013]) or (PA1737 and PA1821 and PA2550 and PA3454) or (PA1737 and PA1821 and PA2815 and PA2940) or (PA1737 and PA1821 and PA2815 and foaB [PA3013]) or (PA1737 and PA1821 and PA2815 and PA3454) or (PA1737 and PA1821 and PA2940 and PA4435) or (PA1737 and PA1821 and PA2940 and PA4994) or (PA1737 and PA1821 and foaB [PA3013] and PA4435) or (PA1737 and PA1821 and foaB [PA3013] and PA4994) or (PA1737 and PA1821 and PA3454 and PA4435) or (PA1737 and PA1821 and PA3454 and PA4994) or (PA1737 and PA2550 and PA2767 and PA2940) or (PA1737 and PA2550 and PA2767 and foaB [PA3013]) or (PA1737 and PA2550 and PA2767 and PA3454) or (PA1737 and PA2550 and PA2841 and PA2940) or (PA1737 and PA2550 and PA2841 and foaB [PA3013]) or (PA1737 and PA2550 and PA2841 and PA3454) or (PA1737 and PA2550 and PA2940) and faoA [PA3014] or (PA1737 and PA2550 and PA2940) and PA3426 or (PA1737 and PA2550 and PA2940) and PA4330 or (PA1737 and PA2550 and PA2940) and PA5188 or (PA1737 and PA2550 and foaB [PA3013]) and faoA [PA3014] or (PA1737 and PA2550 and foaB [PA3013]) and PA3426 or (PA1737 and PA2550 and foaB [PA3013]) and PA4330 or (PA1737 and PA2550 and foaB [PA3013]) and PA5188 or PA1737 and (PA2550 and faoA [PA3014] and PA3454) or (PA1737 and PA2550 and PA3426 and PA3454) or (PA1737 and PA2550 and PA3454) and PA4330 or (PA1737 and PA2550 and PA3454) and PA5188 or (PA1737 and PA2767 and PA2815 and PA2940) or (PA1737 and PA2767 and PA2815 and foaB [PA3013]) or (PA1737 and PA2767 and PA2815 and PA3454) or (PA1737 and PA2767 and PA2940 and PA4435) or (PA1737 and PA2767 and PA2940 and PA4994) or (PA1737 and PA2767 and foaB [PA3013] and PA4435) or (PA1737 and PA2767 and foaB [PA3013] and PA4994) or (PA1737 and PA2767 and PA3454 and PA4435) or (PA1737 and PA2767 and PA3454 and PA4994) or (PA1737 and PA2815 and PA2841 and PA2940) or (PA1737 and PA2815 and PA2841 and foaB [PA3013]) or (PA1737 and PA2815 and PA2841 and PA3454) or (PA1737 and PA2815 and PA2940) and faoA [PA3014] or (PA1737 and PA2815 and PA2940) and PA3426 or (PA1737 and PA2815 and PA2940) and PA4330 or (PA1737 and PA2815 and PA2940) and PA5188 or (PA1737 and PA2815 and foaB [PA3013]) and faoA [PA3014] or (PA1737 and PA2815 and foaB [PA3013]) and PA3426 or (PA1737 and PA2815 and foaB [PA3013]) and PA4330 or (PA1737 and PA2815 and foaB [PA3013]) and PA5188 or PA1737 and (PA2815 and faoA [PA3014] and PA3454) or

Subsystem: Fatty acid degradation